Cardiolipin Biosynthesis CL(10:0/14:1(9Z)/16:0/24:0) (PW004571)

Organism: Saccharomyces cerevisiae S288C
Source: YMDB

Proteins:
Probable 1-acyl-sn-glycerol-3-phosphate acyltransferase (SLC1, YDL052C, P33333); Glycerol-3-phosphate O-acyltransferase 1 (GPT1, YBL011W, P32784); Glycerol-3-phosphate O-acyltransferase 2 (GPT2, YKR067W, P36148); Lysophospholipid acyltransferase (ALE1, YOR175C, Q08548); CDP-diacylglycerol--glycerol-3-phosphate 3-phosphatidyltransferase (PGS1, YCL004W, P25578); Phosphatidate cytidylyltransferase (CDS1, YBR029C, P38221); Cardiolipin synthase (CRD1, YDL142C, Q07560); Lipase 5 (TGL5, YOR081C, Q12043); Lipase 4 (TGL4, YKR089C, P36165); Phosphatidylglycerophosphatase GEP4, mitochondrial (GEP4, YHR100C, P38812); Taz1p (N1NWI7); Cld1p (N1P9W4); Mitochondrial distribution and morphology protein 35 (MDM35, YKL053C-A, O60200); Mitochondrial distribution and morphology protein 10 (MDM10, YAL010C, P18409); Maintenance of mitochondrial morphology protein 1 (MMM1, YLL006W, P41800); Mitochondrial distribution and morphology protein 34 (MDM34, YGL219C, P53083); Phosphatidate cytidylyltransferase, mitochondrial (TAM41, YGR046W, P53230); Protein UPS1, mitochondrial (UPS1, YLR193C, Q05776); Lysophosphatidic acid:oleoyl-CoA acyltransferase 1 (LOA1, YPR139C, Q06508); Mitochondrial distribution and morphology protein 12 (MDM12, YOL009C, Q92328)

Metabolites:
Coenzyme A; Glycerol 3-phosphate; Pyrophosphate; LPA(16:0/0:0); Cytidine triphosphate; Palmityl-CoA; Dihydroxyacetone phosphate; Cytidine monophosphate; NADPH; NADP; hexadec-2-enoyl-CoA; palmitoyl-CoA; hydron; water; phosphate; PA(16:0/16:1(9Z)); CL(10:0/14:1(9Z)/16:0/24:0); 1-MLCL(0:0/10:0/14:1(9Z)/16:0); 2-MLCL(10:0/14:1(9Z)/16:0/0:0); CDP-DG(10:0/14:1(9Z)); CDP-DG(16:0/24:0); PA(10:0/14:1(9Z)); PGP(16:0/16:0); PG(16:0/16:0); Glycerone phosphate

Reactions of these enzymes among the pathway's metabolites:
1. PA(10:0/14:1(9Z)) + Hydrogen Ion + Cytidine triphosphate => Pyrophosphate + CDP-DG(10:0/14:1(9Z)); enzyme: Phosphatidate cytidylyltransferase (CDS1), Phosphatidate cytidylyltransferase, mitochondrial (TAM41)
2. CDP-DG(10:0/14:1(9Z)) + Glycerol 3-phosphate => PGP(16:0/16:0) + Hydrogen Ion + Cytidine monophosphate; enzyme: CDP-diacylglycerol--glycerol-3-phosphate 3-phosphatidyltransferase (PGS1)
3. PGP(16:0/16:0) + water => phosphate + PG(16:0/16:0); enzyme: Phosphatidylglycerophosphatase GEP4, mitochondrial (GEP4)
4. PG(16:0/16:0) + CDP-DG(16:0/24:0) => Cytidine monophosphate + Hydrogen Ion + CL(10:0/14:1(9Z)/16:0/24:0); enzyme: Cardiolipin synthase (CRD1)
5. CL(10:0/14:1(9Z)/16:0/24:0) => 1-MLCL(0:0/10:0/14:1(9Z)/16:0); enzyme: Cld1p (N1P9W4)
6. 2-MLCL(10:0/14:1(9Z)/16:0/0:0) => CL(10:0/14:1(9Z)/16:0/24:0); enzyme: Taz1p (N1NWI7)